One subsystem of 111015.3 (emmamglass/ProbioticsAndWomensHealth), a genome-scale metabolic model of Actinomyces radicidentis: 18 reactions and 11 genes.
The model file names no subsystems; reactions are grouped by the subsystem or pathway that their identifiers have in BiGG, VMH, KEGG or MetaCyc, so a group may be only a fragment of its pathway.
Gene identifiers with a prefix, such as bsca:BBSC_1058, appear to be sequence matches in KEGG and can belong to other species.

1. Valine--Pyruvate Aminotransferase, EC 2.6.1.66
   L-Valine + Pyruvate <=> 3-Methyl-2-oxobutanoate + L-Alanine  (cytosol)
   Genes: bsca:BBSC_1058

2. 2-Isopropylmalate Synthase, EC 2.3.3.13, 4.1.3.12
   H2O + Acetyl-CoA + 3-Methyl-2-oxobutanoate => CoA + H+ + 2-Isopropylmalate  (cytosol)
   Genes: ard:AXF14_00320 or ard:AXF14_11745

3. Isopropylmalate Isomerase, EC 4.2.1.33
   2-Isopropylmalate <=> 2-Isopropylmaleate + H2O  (cytosol)
   Genes: ard:AXF14_12550 or ard:AXF14_12545

4. Isopropylmalate Isomerase, EC 4.2.1.33
   3-Isopropylmalate <=> H2O + 2-Isopropylmaleate  (cytosol)
   Genes: ard:AXF14_12550 or ard:AXF14_12545

5. (S)-2-acetolactate pyruvate-lyase (carboxylating), EC 2.2.1.6, 4.1.3.18
   2 Pyruvate + H+ => CO2 + (2S)-2-hydroxy-2-methyl-3-oxobutanoate  (cytosol)
   Genes: ard:AXF14_00360 or ard:AXF14_00365

6. (R)-2,3-Dihydroxy-3-methylbutanoate:NADP+ oxidoreductase (isomerizing), EC 1.1.1.86
   NADPH + H+ + (2S)-2-hydroxy-2-methyl-3-oxobutanoate <=> NADP + (2R)-2,3-dihydroxy-3-methylbutanoate  (cytosol)
   Genes: ard:AXF14_00355

7. (R)-2,3-Dihydroxy-3-methylbutanoate hydro-lyase, EC 4.2.1.9
   (2R)-2,3-dihydroxy-3-methylbutanoate => H2O + 3-Methyl-2-oxobutanoate  (cytosol)
   Genes: ard:AXF14_02785

8. (S)-2-Acetolactate methylmutase, EC 1.1.1.86, 5.4.99.3
   (2S)-2-hydroxy-2-methyl-3-oxobutanoate <=> 2-Oxo-3-hydroxyisovalerate  (cytosol)
   Genes: ard:AXF14_00355

9. (R)-2,3-Dihydroxy-3-methylbutanoate:NADP+ oxidoreductase, EC 1.1.1.86
   NADP + 2,3-Dihydroxy-isovalerate <=> NADPH + H+ + 2-Oxo-3-hydroxyisovalerate  (cytosol)
   Genes: ard:AXF14_00355

10. (R)-2-Methylmalate Hydro-Lyase, EC 4.2.1.35
   D-Citramalate <=> H2O + Citraconate  (cytosol)
   Genes: ard:AXF14_12550 or ard:AXF14_12545

11. 2-methylmaleate hydratase
   Citraconate + H2O <=> D-erythro-3-Methylmalate  (cytosol)
   Genes: ard:AXF14_12550 or ard:AXF14_12545

12. (2R,3S)-3-methylmalate:NAD+ oxidoreductase, EC 1.1.1.85
   NAD + D-erythro-3-Methylmalate => NADH + CO2 + 2-Oxobutyrate  (cytosol)
   Genes: ard:AXF14_00350

13. Acetolactate Synthase, EC 2.2.1.6
   Pyruvate + H+ + 2-Oxobutyrate <=> CO2 + 2-Aceto-2-hydroxybutanoate  (cytosol)
   Genes: ard:AXF14_00360 or ard:AXF14_00365

14. (S)-2-Aceto-2-hydroxybutanoate:NADP+ oxidoreductase (isomerizing), EC 1.1.1.86, 5.4.99.3
   2-Aceto-2-hydroxybutanoate <=> (R)-3-Hydroxy-3-methyl-2-oxopentanoate  (cytosol)
   Genes: ard:AXF14_00355

15. (R)-2,3-Dihydroxy-3-methylpentanoate:NADP+ oxidoreductase, EC 1.1.1.86
   NADP + 2,3-Dihydroxy-3-methylvalerate <=> NADPH + H+ + (R)-3-Hydroxy-3-methyl-2-oxopentanoate  (cytosol)
   Genes: ard:AXF14_00355

16. Dihydroxy-Acid Dehydratase, EC 4.2.1.9
   2,3-Dihydroxy-3-methylvalerate => H2O + 3MOP  (cytosol)
   Genes: ard:AXF14_02785

17. L-Isoleucine:NAD+ oxidoreductase(deaminating), EC 1.4.1.9
   L-Isoleucine + H2O + NAD <=> 3MOP + NADH + NH3 + H+  (cytosol)
   Genes: ase:ACPL_4325

18. (2R,3S)-3-isopropylmalate:NAD+ oxidoreductase, EC 1.1.1.85
   NAD + 3-Isopropylmalate <=> 2-isopropyl-3-oxosuccinate + NADH + H+  (cytosol)
   Genes: ard:AXF14_00350

Genes: bsca:BBSC_1058, ard:AXF14_00360, ard:AXF14_00365, ard:AXF14_12550, ard:AXF14_12545, ard:AXF14_00320, ard:AXF14_11745, ard:AXF14_02785, ard:AXF14_00350, ase:ACPL_4325, ard:AXF14_00355

Subsystem: Valine, leucine and isoleucine biosynthesis